Methanogenesis in an organism or community that the file does not name
Subsystem of bigg_universe (cdanielmachado/carveme), a genome-scale metabolic model of an organism or community that the file does not name. It holds 20 reactions.
The model file names no subsystems; reactions are grouped by the subsystem or pathway that their identifiers have in BiGG, VMH, KEGG or MetaCyc, so a group may be only a fragment of its pathway.

1. CODH2r
   Carbon monoxide + 2 Ferredoxin (oxidized) 2[4Fe-4S] + H2O <=> CO2 + 2 Ferredoxin (reduced) 2[4Fe-4S] + 2 H+  (cytosol)

2. CODHr
   Acetyl-CoA + 2 Ferredoxin (oxidized) 2[4Fe-4S] + H2O + Tetrahydrosarcinapterin <=> CO2 + CoA + 2 Ferredoxin (reduced) 2[4Fe-4S] + 2 H+ + N5-methyl-tetrahydrosarcinapterin  (cytosol)

3. ECHH 10 (ECHH_10)
   2 Ferredoxin (reduced) 2[4Fe-4S] [cytosol] + 3 H+ [cytosol] <=> 2 Ferredoxin (oxidized) 2[4Fe-4S] [cytosol] + Hydrogen [cytosol] + H+ [extracellular space]

4. FMFD b (FMFD_b)
   CO2 + 2 Ferredoxin (reduced) 2[4Fe-4S] + H+ + Methanofuran b <=> 2 Ferredoxin (oxidized) 2[4Fe-4S] + Formylmethanofuran b + H2O  (cytosol)

5. FMFTSPFT b (FMFTSPFT_b)
   Formylmethanofuran b + Tetrahydrosarcinapterin + H+ <=> Formyltetrahydrosarcinapterin + Methanofuran b  (cytosol)

6. MTSPC
   Formyltetrahydrosarcinapterin + H+ <=> H2O + Methenyl-tetrahydrosarcinapterin  (cytosol)

7. F4MTSPD
   Coenzyme ferredoxin 420-2 (reduced) + Methenyl-tetrahydrosarcinapterin <=> Coenzyme ferredoxin 420-2 (oxidized) + H+ + N5,N10-methylene-5,6,7,8-tetrahydromethanopterin  (cytosol)

8. F4D
   Coenzyme ferredoxin 420-2 (reduced) [cytosol] + 1.8 H+ [cytosol] + Methanophenazine (oxidized) [cytosol] <=> Coenzyme ferredoxin 420-2 (oxidized) [cytosol] + 1.8 H+ [extracellular space] + Methanophenazine (reduced) [cytosol]

9. F4MTSPR
   Coenzyme ferredoxin 420-2 (reduced) + N5,N10-methylene-5,6,7,8-tetrahydromethanopterin <=> Coenzyme ferredoxin 420-2 (oxidized) + N5-methyl-tetrahydrosarcinapterin  (cytosol)

10. F4NPR
   Coenzyme ferredoxin 420-2 (oxidized) + H+ + NADPH <=> Coenzyme ferredoxin 420-2 (reduced) + NADP+  (cytosol)

11. F4RHi
   Coenzyme ferredoxin 420-2 (oxidized) + Hydrogen <=> Coenzyme ferredoxin 420-2 (reduced)  (cytosol)

12. MTSPCMMT
   Coenzyme m [cytosol] + N5-methyl-tetrahydrosarcinapterin [cytosol] + 1.7 Sodium [cytosol] <=> Tetrahydrosarcinapterin [cytosol] + Methylcoenzyme m [cytosol] + 1.7 Sodium [extracellular space]

13. DMAMT, EC 2.1.1.247, 2.1.1.249
   Coenzyme m + Dimethylamine <=> Methylcoenzyme m + Methylamine  (cytosol)

14. MCMMT, EC 2.1.1.246, 2.1.1.90
   Coenzyme m + Methanol <=> H2O + Methylcoenzyme m  (cytosol)

15. MCR
   Coenzyme b + Methylcoenzyme m <=> Methane + Heterodisulfide  (cytosol)

16. HDR
   1.8 H+ [cytosol] + Heterodisulfide [cytosol] + Methanophenazine (reduced) [cytosol] <=> Coenzyme b [cytosol] + Coenzyme m [cytosol] + 1.8 H+ [extracellular space] + Methanophenazine (oxidized) [cytosol]

17. MMAMT, EC 2.1.1.247, 2.1.1.248
   Coenzyme m + Methylamine <=> Methylcoenzyme m + Ammonium  (cytosol)

18. MTCMMT
   Coenzyme m + Dimethyl sulfide <=> Methanethiol + Methylcoenzyme m  (cytosol)

19. TMAMT, EC 2.1.1.247, 2.1.1.250
   Coenzyme m + Trimethylamine <=> Dimethylamine + Methylcoenzyme m  (cytosol)

20. F4NH
   Hydrogen [extracellular space] + 1.8 H+ [cytosol] + Methanophenazine (oxidized) [cytosol] <=> 1.8 H+ [extracellular space] + Methanophenazine (reduced) [cytosol]